Model Exported from COBRA Toolbox (emilpaulitz/PCM): Tryptophan metabolism
Organism: an organism or community that the file does not name
6 reactions and 39 genes.

- Serotonin + 5-Methyltetrahydrofolate => 2 H+, proton + 5,6,7,8-Tetrahydrofolate + 5-Methoxytryptamine in the chloroplast. serotonin O-methyltransferase (EC 2.1.1.-), encoded by lcl_JABCRI010000007.1_prot_KAF8403450.1_1002 or lcl_JABCRI010000011.1_prot_KAF8398048.1_971 or lcl_JABCRI010000012.1_prot_KAF8396316.1_364. Imported from aragem model, gpr from Uniprot
- NAD+ + CoA + 3 H+, proton + 2-Oxoadipate => NADH + CO2, carbon dioxide + Glutaryl-CoA in the chloroplast. 2-oxoadipate dehydrogenase complex (EC 1.2.1.-), encoded by lcl_JABCRI010000001.1_prot_KAF8412675.1_628 or lcl_JABCRI010000004.1_prot_KAF8408536.1_1749 or lcl_JABCRI010000006.1_prot_KAF8404773.1_770 or lcl_JABCRI010000006.1_prot_KAF8405572.1_1569 or lcl_JABCRI010000024.1_prot_KAF8377429.1_523. Imported from aragem model, gpr from Uniprot
- 2 [FA0705] CoA 2:0 [Acetyl coenzyme A] + 4 H+, proton <=> CoA + Acetoacetyl-CoA in the chloroplast. acetyl-CoA:acetyl-CoA C-acetyltransferase (EC 2.3.1.16, 2.3.1.9), encoded by lcl_JABCRI010000017.1_prot_KAF8391683.1_876. Evidence and GPR from Uniprot or BRENDA
- H2O, water + H+, proton + (Indol-3-yl)acetamide => Ammonia + Indole-3-acetate in the chloroplast. indole-3-acetamide amidohydrolase (EC 3.5.1.4), encoded by GRMZM2G022192_T01.CDS or GRMZM5G819320_T01.CDS or GRMZM2G022192_T03.CDS or GRMZM5G819320_T02.CDS or GRMZM2G022192_T02.CDS or GRMZM2G443495_T02.CDS or GRMZM2G053466_T07.CDS or GRMZM2G169087_T01.CDS or GRMZM2G117614_T01.CDS or GRMZM2G053466_T08.CDS or GRMZM2G117614_T04.CDS or GRMZM2G111309_T01.CDS or GRMZM2G053466_T04.CDS or GRMZM2G443495_T04.CDS or GRMZM2G443495_T05.CDS or GRMZM2G159542_T02.CDS or GRMZM2G117614_T03.CDS or GRMZM2G443495_T01.CDS or GRMZM2G053466_T03.CDS or GRMZM2G159542_T01.CDS or GRMZM2G053466_T01.CDS or GRMZM2G053466_T02.CDS or GRMZM2G103825_T01.CDS or GRMZM2G023023_T01.CDS or GRMZM2G053466_T06.CDS or GRMZM2G443495_T03.CDS or GRMZM2G117614_T02.CDS or GRMZM2G053466_T05.CDS. Evidence and GPR from Uniprot or BRENDA
- 3-Hydroxyanthranilate => CO2, carbon dioxide + 2-Aminophenol in the chloroplast. rxn01931 (EC 4.1.1.-), encoded by lcl_JABCRI010000021.1_prot_KAF8380768.1_901 or rbcL_ribulose. Imported from aragem model, gpr from Uniprot
- H2O, water + O2, oxygen + 5-Hydroxyindoleacetaldehyde => Hydrogen peroxide + 5-Hydroxyindoleacetate in the chloroplast. 5-hydroxyindoleacetaldehyde:oxygen oxidoreductase (EC 1.2.3.1), encoded by unknown gene. Evidence and GPR from Uniprot or BRENDA

Genes: lcl_JABCRI010000001.1_prot_KAF8412675.1_628, lcl_JABCRI010000004.1_prot_KAF8408536.1_1749, lcl_JABCRI010000006.1_prot_KAF8404773.1_770, lcl_JABCRI010000006.1_prot_KAF8405572.1_1569, lcl_JABCRI010000024.1_prot_KAF8377429.1_523, lcl_JABCRI010000007.1_prot_KAF8403450.1_1002, lcl_JABCRI010000011.1_prot_KAF8398048.1_971, lcl_JABCRI010000012.1_prot_KAF8396316.1_364, lcl_JABCRI010000021.1_prot_KAF8380768.1_901, rbcL_ribulose, lcl_JABCRI010000017.1_prot_KAF8391683.1_876, GRMZM2G022192_T01.CDS, GRMZM5G819320_T01.CDS, GRMZM2G022192_T03.CDS, GRMZM5G819320_T02.CDS, GRMZM2G022192_T02.CDS, GRMZM2G443495_T02.CDS, GRMZM2G053466_T07.CDS, GRMZM2G169087_T01.CDS, GRMZM2G117614_T01.CDS, GRMZM2G053466_T08.CDS, GRMZM2G117614_T04.CDS, GRMZM2G111309_T01.CDS, GRMZM2G053466_T04.CDS, GRMZM2G443495_T04.CDS, GRMZM2G443495_T05.CDS, GRMZM2G159542_T02.CDS, GRMZM2G117614_T03.CDS, GRMZM2G443495_T01.CDS, GRMZM2G053466_T03.CDS, GRMZM2G159542_T01.CDS, GRMZM2G053466_T01.CDS, GRMZM2G053466_T02.CDS, GRMZM2G103825_T01.CDS, GRMZM2G023023_T01.CDS, GRMZM2G053466_T06.CDS, GRMZM2G443495_T03.CDS, GRMZM2G117614_T02.CDS, GRMZM2G053466_T05.CDS